AGORA2 Haemophilus sputorum CCUG 13788: Heme synthesis
Organism: Haemophilus sputorum CCUG 13788
7 reactions and 6 genes.
Reactions are grouped by the subsystem they have in other AGORA2 strains.

- Fe2+ + Protoporphyrin → 2 H+ + Protoheme in the cytoplasm. Ferrochelatase, Cytosol, encoded by g.23371.CDS.1293.
- L-Glutamate 1-semialdehyde ⇌ 5-Amino-4-oxopentanoate in the cytoplasm. glutamate-1-semialdehyde aminotransferase (EC 5.4.3.8), encoded by g.23371.CDS.112.
- 2 5-Amino-4-oxopentanoate → 2 H2O + H+ + Porphobilinogen in the cytoplasm. Porphobilinogen Synthase (EC 4.2.1.24), encoded by g.23371.CDS.122.
- H2O + 4 Porphobilinogen → Hydroxymethylbilane + 4 Ammonium in the cytoplasm. Hydroxymethylbilane Synthase (EC 2.5.1.61, 4.3.1.8), encoded by g.23371.CDS.1224.
- Hydroxymethylbilane → H2O + Uroporphyrinogen III in the cytoplasm. Uroporphyrinogen-Iii Synthase (EC 4.2.1.75), encoded by g.23371.CDS.1319.
- 4 H+ + Uroporphyrinogen III → 4 CO2 + Coproporphyrinogen III in the cytoplasm. Uroporphyrinogen Decarboxylase (Uroporphyrinogen Iii) (EC 4.1.1.37), encoded by g.23371.CDS.1578.
- UroporphyrinogenI + 4 H+ → 4 CO2 + Coproporphyrinogen I in the cytoplasm. uroporphyrinogen decarboxylase (uroporphyrinogen I) (EC 4.1.1.37), encoded by g.23371.CDS.1578.

Genes: g.23371.CDS.1293, g.23371.CDS.112, g.23371.CDS.1224, g.23371.CDS.122, g.23371.CDS.1319, g.23371.CDS.1578